One subsystem of RA7 (SystemsBioinformatics/pub-data), a genome-scale metabolic model of Pseudomonas putida KT2440: 7 reactions and 9 genes.

1. triosephosphate isomerase;triose-phosphate isomerase;D-glyceraldehyde-3-phosphate aldose-ketose-isomerase;triose phosphate isomerase, EC 5.3.1.1
   D-glyceraldehyde 3-phosphate <-> glycerone phosphate  (system)
   Genes: PP_4715

2. 2,3-bisphosphoglycerate-independent phosphoglycerate mutase;cofactor-independent phosphoglycerate mutase;2,3-bisphosphoglycerate-dependent phosphoglycerate mutase, EC 5.4.2.12
   2-phospho-D-glycerate <-> 3-phospho-D-glycerate  (system)
   Genes: PP_5056

3. phosphoglycerate kinase;3-phosphoglycerate kinase, EC 2.7.2.3
   ATP + 3-phospho-D-glycerate <-> ADP + 3-phospho-D-glyceroyl-phosphate  (system)
   Genes: PP_4963

4. glyceraldehyde-3-phosphate dehydrogenase;glyceraldehyde 3-phosphate dehydrogenase;NAD+-dependent glyceraldehyde-3-phosphate dehydrogenase;NAD-dependent glyceraldehyde-3-phosphate dehydrogenase, EC 1.2.1.12
   D-glyceraldehyde 3-phosphate + NAD+ + phosphate <-> 3-phospho-D-glyceroyl-phosphate + NADH + H+  (system)
   Genes: PP_1009 or PP_2149

5. enolase;phosphoglycerate enolase;phosphopyruvate hydratase, EC 4.2.1.11
   2-phospho-D-glycerate <-> phosphoenolpyruvate + H2O  (system)
   Genes: PP_1612

6. pyruvate kinase, EC 2.7.1.40
   ADP + phosphoenolpyruvate + H+ -> ATP + pyruvate  (system)
   Genes: PP_1362 or PP_4301

7. glyceraldehyde-3-phosphate dehydrogenase;NADP-dependent glyceraldehyde-3-phosphate dehydrogenase;glyceraldehyde 3-phosphate dehydrogenase, EC 1.2.1.9
   D-glyceraldehyde 3-phosphate + NADP+ + H2O -> 3-phospho-D-glycerate + NADPH + 2 H+  (system)
   Genes: PP_3443

Subsystem: glycolysis IV (plant cytosol)